Pathway: Biosynthesis of nucleotide sugars - Porphyromonas gingivalis W83
KEGG pathway pgi01250
Organism: Porphyromonas gingivalis W83 (Prokaryotes > Bacteria > Bacteroidota > Porphyromonas)
Genes are placed on KEGG's reference pathway by orthology. The organism may not use every step.
Class: Pathway map

CMP-KDO biosynthesis, ribulose-5P => CMP-KDO (module M00063, complete in this genome)
1) D-Ribulose 5-phosphate => D-Arabinose 5-phosphate. D-Arabinose 5-phosphate <=> D-Ribulose 5-phosphate (R01530, EC 5.3.1.13). Catalysed by arabinose-5-phosphate isomerase: PG_0087.
2) D-Arabinose 5-phosphate => 3-Deoxy-D-manno-octulosonate 8-phosphate. 3-Deoxy-D-manno-octulosonate 8-phosphate + Orthophosphate <=> Phosphoenolpyruvate + D-Arabinose 5-phosphate + H2O (R03254, EC 2.5.1.55). Catalysed by 2-dehydro-3-deoxyphosphooctonate aldolase (KDO 8-P synthase): kdsA (PG_1743).
3) 3-Deoxy-D-manno-octulosonate 8-phosphate => 3-Deoxy-D-manno-octulosonate. 3-Deoxy-D-manno-octulosonate 8-phosphate + H2O <=> 3-Deoxy-D-manno-octulosonate + Orthophosphate (R03350, EC 3.1.3.45). Catalysed by 3-deoxy-D-manno-octulosonate 8-phosphate phosphatase (KDO 8-P phosphatase): PG_0658.
4) 3-Deoxy-D-manno-octulosonate => CMP-3-deoxy-D-manno-octulosonate. CTP + 3-Deoxy-D-manno-octulosonate <=> Diphosphate + CMP-3-deoxy-D-manno-octulosonate (R03351, EC 2.7.7.38). Catalysed by 3-deoxy-manno-octulosonate cytidylyltransferase (CMP-KDO synthetase): kdsB (PG_1815).

dTDP-L-Rha biosynthesis, Glc-1P => dTDP-L-Rha (module M00793, complete in this genome)
1) D-Glucose 1-phosphate => dTDP-glucose. dTTP + D-Glucose 1-phosphate <=> Diphosphate + dTDP-glucose (R02328, EC 2.7.7.24). Catalysed by glucose-1-phosphate thymidylyltransferase: rfbA (PG_1563).
2) dTDP-glucose => dTDP-4-oxo-6-deoxy-D-glucose. dTDP-glucose <=> dTDP-4-oxo-6-deoxy-D-glucose + H2O (R06513, EC 4.2.1.46). Catalysed by dTDP-glucose 4,6-dehydratase: rfbB (PG_1560).
3) dTDP-4-oxo-6-deoxy-D-glucose <=> dTDP-4-dehydro-beta-L-rhamnose (R06514, EC 5.1.3.13). Catalysed by dTDP-4-dehydrorhamnose 3,5-epimerase: rfbC (PG_1562).
4) dTDP-4-dehydro-beta-L-rhamnose => dTDP-L-rhamnose. dTDP-L-rhamnose + NADP+ <=> dTDP-4-dehydro-beta-L-rhamnose + NADPH + H+ (R02777, EC 1.1.1.133). Catalysed by dTDP-4-dehydrorhamnose reductase: rfbD (PG_1561).

GDP-Man biosynthesis, Fru-6P => GDP-Man (module M01000, complete in this genome)
1) D-Fructose 6-phosphate <=> D-Mannose 6-phosphate. D-Mannose 6-phosphate <=> D-Fructose 6-phosphate (R00772, EC 5.3.1.8). Catalysed by mannose-6-phosphate isomerase: manA (PG_0468).
2) D-Mannose 6-phosphate <=> D-Mannose 1-phosphate (R01818, EC 5.4.2.8). Catalysed by phosphomannomutase: pgm (PG_1094).
3) D-Mannose 1-phosphate => GDP-mannose. GTP + D-Mannose 1-phosphate <=> Diphosphate + GDP-mannose (R00885, EC 2.7.7.13). Catalysed by mannose-1-phosphate guanylyltransferase: manC (PG_2215).

GDP-L-Fuc biosynthesis, GDP-Man => GDP-L-Fuc (module M01016, complete in this genome)
1) GDP-mannose => GDP-4-dehydro-6-deoxy-D-mannose. GDP-mannose <=> GDP-4-dehydro-6-deoxy-D-mannose + H2O (R00888, EC 4.2.1.47). Catalysed by GDPmannose 4,6-dehydratase: gmd (PG_1288).
2) GDP-4-dehydro-6-deoxy-D-mannose => GDP-L-fucose. GDP-L-fucose + NADP+ <=> GDP-4-dehydro-6-deoxy-D-mannose + NADPH + H+ (R05692, EC 1.1.1.271). Catalysed by GDP-L-fucose synthase: fcl (PG_1289).

UDP-ManNAcA biosynthesis, UDP-GlcNAc => UDP-ManNAcA (module M01014, complete in this genome)
1) UDP-N-acetyl-alpha-D-glucosamine <=> UDP-N-acetyl-D-mannosamine (R00420, EC 5.1.3.14). Catalysed by UDP-N-acetylglucosamine 2-epimerase (non-hydrolysing): epsC (PG_0120).
2) UDP-N-acetyl-D-mannosamine => UDP-N-acetyl-D-mannosaminouronate. UDP-N-acetyl-D-mannosamine + 2 NAD+ + H2O <=> UDP-N-acetyl-D-mannosaminouronate + 2 NADH + 2 H+ (R03317, EC 1.1.1.336). Catalysed by UDP-N-acetyl-D-mannosaminuronic acid dehydrogenase: epsD (PG_0108).

UDP-ManNAc3NAcA biosynthesis, UDP-GlcNAc => UDP-ManNAc3NAcA (module M01035, partly present)
1) UDP-N-acetyl-alpha-D-glucosamine => UDP-N-acetyl-2-amino-2-deoxy-D-glucuronate. UDP-N-acetyl-alpha-D-glucosamine + 2 NAD+ + H2O <=> UDP-N-acetyl-2-amino-2-deoxy-D-glucuronate + 2 NADH + 2 H+ (R00421, EC 1.1.1.136). Catalysed by UDP-N-acetyl-D-glucosamine/UDP-N-acetyl-D-galactosamine dehydrogenase: PG_1277.
2) UDP-N-acetyl-2-amino-2-deoxy-D-glucuronate => UDP-2-acetamido-2-deoxy-alpha-D-ribo-hex-3-uluronate. UDP-N-acetyl-2-amino-2-deoxy-D-glucuronate + NAD+ <=> UDP-2-acetamido-2-deoxy-alpha-D-ribo-hex-3-uluronate + NADH + H+ (R10140, EC 1.1.1.335). Catalysed by UDP-N-acetyl-2-amino-2-deoxyglucuronate dehydrogenase: PG_2119.
3) UDP-2-acetamido-2-deoxy-alpha-D-ribo-hex-3-uluronate => UDP-2-acetamido-3-amino-2,3-dideoxy-alpha-D-glucuronate. UDP-2-acetamido-2-deoxy-alpha-D-ribo-hex-3-uluronate + L-Glutamate <=> UDP-2-acetamido-3-amino-2,3-dideoxy-alpha-D-glucuronate + 2-Oxoglutarate (R10141, EC 2.6.1.98). Catalysed by UDP-2-acetamido-2-deoxy-ribo-hexuluronate aminotransferase: porR (PG_1138).
4) UDP-2-acetamido-3-amino-2,3-dideoxy-alpha-D-glucuronate => UDP-2,3-diacetamido-2,3-dideoxy-alpha-D-glucuronate. Acetyl-CoA + UDP-2-acetamido-3-amino-2,3-dideoxy-alpha-D-glucuronate <=> CoA + UDP-2,3-diacetamido-2,3-dideoxy-alpha-D-glucuronate (R10100, EC 2.3.1.201). Catalysed by UDP-2-acetamido-3-amino-2,3-dideoxy-glucuronate N-acetyltransferase: PG_0002.
5) UDP-2,3-diacetamido-2,3-dideoxy-alpha-D-glucuronate => UDP-2,3-diacetamido-2,3-dideoxy-alpha-D-mannuronate. Reaction R09600. No gene is listed for this step.

Further reactions
UDP-N-acetyl-alpha-D-glucosamine => UDP-N-acetyl-3-(1-carboxyvinyl)-D-glucosamine. Phosphoenolpyruvate + UDP-N-acetyl-alpha-D-glucosamine <=> UDP-N-acetyl-3-(1-carboxyvinyl)-D-glucosamine + Orthophosphate (R00660, EC 2.5.1.7). Catalysed by UDP-N-acetylglucosamine 1-carboxyvinyltransferase: murA (PG_1366).
UDP-N-acetyl-3-(1-carboxyvinyl)-D-glucosamine => UDP-N-acetylmuramate. UDP-N-acetylmuramate + NAD+ <=> UDP-N-acetyl-3-(1-carboxyvinyl)-D-glucosamine + NADH + H+ (R03191, EC 1.3.1.98). Catalysed by UDP-N-acetylmuramate dehydrogenase: murB (PG_1342).
UDP-N-acetyl-3-(1-carboxyvinyl)-D-glucosamine => UDP-N-acetylmuramate. UDP-N-acetylmuramate + NADP+ <=> UDP-N-acetyl-3-(1-carboxyvinyl)-D-glucosamine + NADPH + H+ (R03192, EC 1.3.1.98). Catalysed by UDP-N-acetylmuramate dehydrogenase: murB.
UDP-N-acetyl-D-galactosamine => UDP-N-acetyl-D-galactosaminuronic acid. UDP-N-acetyl-D-galactosamine + 2 NAD+ + H2O <=> UDP-N-acetyl-D-galactosaminuronic acid + 2 NADH + 2 H+ (R06894, EC 1.1.1.-). Catalysed by UDP-N-acetyl-D-glucosamine/UDP-N-acetyl-D-galactosamine dehydrogenase: PG_1277.
alpha-D-Glucose 6-phosphate => D-Glucose 1-phosphate. D-Glucose 1-phosphate <=> alpha-D-Glucose 6-phosphate (R00959, EC 5.4.2.2). Catalysed by phosphoglucomutase: PG_2010.
UDP-glucose => UDP-glucuronate. UDP-glucose + H2O + 2 NAD+ <=> UDP-glucuronate + 2 NADH + 2 H+ (R00286, EC 1.1.1.22). Catalysed by UDPglucose 6-dehydrogenase: PG_1143.
alpha-D-Galactose => alpha-D-Galactose 1-phosphate. ATP + alpha-D-Galactose <=> ADP + alpha-D-Galactose 1-phosphate (R01092, EC 2.7.1.6). Catalysed by galactokinase: galK (PG_1633).
UDP-glucose <=> UDP-alpha-D-galactose (R00291, EC 5.1.3.2). Catalysed by UDP-glucose 4-epimerase: galE (PG_0347).
alpha-D-Glucose 6-phosphate <=> D-Fructose 6-phosphate (R13199, EC 5.3.1.9). Catalysed by glucose-6-phosphate isomerase: pgi (PG_1368).

Modules complete in this genome
CMP-KDO biosynthesis, ribulose-5P => CMP-KDO (M00063)
dTDP-L-Rha biosynthesis, Glc-1P => dTDP-L-Rha (M00793)
GDP-L-Fuc biosynthesis, GDP-Man => GDP-L-Fuc (M01016)
UDP-ManNAcA biosynthesis, UDP-GlcNAc => UDP-ManNAcA (M01014)
GDP-Man biosynthesis, Fru-6P => GDP-Man (M01000)
